SRR9274711.asm1 (Gibbons-Lab/2021_microbiome_course_data): ATP-driven transport
Organism: an organism or community that the file does not name
12 reactions and 14 genes.
The model file names no subsystems; reactions are grouped by the subsystem or pathway that their identifiers have in BiGG, VMH, KEGG or MetaCyc, so a group may be only a fragment of its pathway.

reaction | equation | compartment | EC | gene rule | PMID
ARGabc: L-arginine transport via ABC system | L-Arginine [extracellular space] + ATP [cytosol] + H2O [cytosol] → ADP [cytosol] + L-Arginine [cytosol] + H+ [cytosol] + Phosphate [cytosol] | several | 3.6.3.21 | k141_19_53 or k141_29_4 or k141_36_60 or k141_8_53 or (k141_19_53 and k141_29_5) or (k141_19_53 and k141_19_54 and k141_29_5) | -
ASNabc: L-asparagine transport via ABC system | L-Asparagine [extracellular space] + ATP [cytosol] + H2O [cytosol] → ADP [cytosol] + L-Asparagine [cytosol] + H+ [cytosol] + Phosphate [cytosol] | several | - | k141_19_53 or k141_29_4 or k141_36_60 or k141_8_53 | -
GLYabc: Glycine transport via ABC system | ATP [cytosol] + Glycine [extracellular space] + H2O [cytosol] → ADP [cytosol] + Glycine [cytosol] + H+ [cytosol] + Phosphate [cytosol] | several | - | k141_19_53 or k141_29_4 or k141_36_60 or k141_8_53 | -
LYSabc: L-lysine transport via ABC system | ATP [cytosol] + H2O [cytosol] + L-Lysine [extracellular space] → ADP [cytosol] + H+ [cytosol] + L-Lysine [cytosol] + Phosphate [cytosol] | several | 3.6.3.21 | k141_19_53 or k141_29_4 or k141_36_60 or k141_8_50 or k141_8_53 | -
NAabc | ATP [cytosol] + H2O [cytosol] + Sodium [extracellular space] → ADP [cytosol] + H+ [cytosol] + Sodium [cytosol] + Phosphate [cytosol] | several | - | k141_40_32 or k141_60_47 | -
NO3abc | ATP [cytosol] + H2O [cytosol] + Nitrate [extracellular space] → ADP [cytosol] + H+ [cytosol] + Nitrate [cytosol] + Phosphate [cytosol] | several | - | k141_25_32 or k141_8_26 | -
PHEabc | ATP [cytosol] + H2O [cytosol] + L-Phenylalanine [extracellular space] → ADP [cytosol] + H+ [cytosol] + L-Phenylalanine [cytosol] + Phosphate [cytosol] | several | - | k141_19_53 or k141_29_4 or k141_36_60 or k141_8_53 | -
RAFFabc: Raffinose transport via ABC system (import) | ATP [cytosol] + H2O [cytosol] + Raffinose [extracellular space] → ADP [cytosol] + H+ [cytosol] + Phosphate [cytosol] + Raffinose [cytosol] | several | - | k141_22_9 | -
SERabc: L-serine transport via ABC system | ATP [cytosol] + H2O [cytosol] + L-Serine [extracellular space] → ADP [cytosol] + H+ [cytosol] + Phosphate [cytosol] + L-Serine [cytosol] | several | - | k141_19_53 or k141_29_4 or k141_36_60 or k141_8_53 | -
THRabc: L-threonine transport via ABC system | ATP [cytosol] + H2O [cytosol] + L-Threonine [extracellular space] → ADP [cytosol] + H+ [cytosol] + Phosphate [cytosol] + L-Threonine [cytosol] | several | - | k141_19_53 or k141_29_4 or k141_36_60 or k141_8_53 or (k141_10_64 and k141_10_65) | -
TRPabc | ATP [cytosol] + H2O [cytosol] + L-Tryptophan [extracellular space] → ADP [cytosol] + H+ [cytosol] + Phosphate [cytosol] + L-Tryptophan [cytosol] | several | - | k141_19_53 or k141_29_4 or k141_36_60 or k141_8_53 | -
TYRabc | ATP [cytosol] + H2O [cytosol] + L-Tyrosine [extracellular space] → ADP [cytosol] + H+ [cytosol] + Phosphate [cytosol] + L-Tyrosine [cytosol] | several | - | k141_19_53 or k141_29_4 or k141_36_60 or k141_8_53 | -

Genes: k141_19_53, k141_29_4, k141_36_60, k141_8_53, k141_29_5, k141_19_54, k141_8_50, k141_40_32, k141_60_47, k141_25_32, k141_8_26, k141_22_9, k141_10_64, k141_10_65